A KEGG organism pathway
Organism: Brucella suis bv. 1 (Prokaryotes > Bacteria > Alphaproteobacteria > Brucella) (part 8 of 8)
The steps and any description are KEGG's general ones. This genome's genes are matched to them by orthology.

Further reactions:
- N-Acetyl-D-glucosamine 6-phosphate <=> N-Acetyl-D-mannosamine 6-phosphate (R02087, EC 5.1.3.9). Catalysed by N-acetylmannosamine-6-phosphate 2-epimerase / N-acetylmannosamine kinase: BSS2_II0393.
- Taurocholate <=> Cholic acid. Taurocholate + H2O <=> Cholic acid + Taurine (R02797, EC 3.5.1.24). Catalysed by choloylglycine hydrolase: BSS2_I1426.
- Glycocholate <=> Cholic acid. Glycocholate + H2O <=> Cholic acid + Glycine (R05835, EC 3.5.1.24). Catalysed by choloylglycine hydrolase: BSS2_I1426.
- CDP-diacylglycerol <=> Phosphatidylglycerophosphate. CDP-diacylglycerol + sn-Glycerol 3-phosphate <=> CMP + Phosphatidylglycerophosphate (R01801, EC 2.7.8.5). Catalysed by CDP-diacylglycerol---glycerol-3-phosphate 3-phosphatidyltransferase: pgsA (BSS2_I0680).
- Cardiolipin <=> Phosphatidylglycerol. 2 Phosphatidylglycerol <=> Cardiolipin + Glycerol (R07390, EC 2.7.8.-). Catalysed by cardiolipin synthase A/B: cls (BSS2_II1008).
- D-Glucose 6-phosphate <=> D-Glucose. ATP + D-Glucose <=> ADP + D-Glucose 6-phosphate (R00299, EC 2.7.1.2). Catalysed by glucokinase: glk.
- D-Glucose 6-phosphate <=> D-Fructose 6-phosphate (R00771, EC 5.3.1.9). Catalysed by glucose-6-phosphate isomerase: pgi.
- D-Ornithine <=> 5-Amino-2-oxopentanoic acid. D-Ornithine + 2-Oxo acid <=> 5-Amino-2-oxopentanoic acid + D-Amino acid (R02459, EC 2.6.1.21). Catalysed by D-alanine transaminase: BSS2_II0886.
- Cys-Gly <=> Glycine + L-Cysteine. Cys-Gly + H2O <=> L-Cysteine + Glycine (R00899, EC 3.4.11.1, 3.4.11.2). Catalysed by leucyl aminopeptidase: BSS2_I0671, BSS2_I2115; aminopeptidase N: pepN (BSS2_I0599).
- Glutathione <=> R-S-Glutathione. RX + Glutathione <=> Halide + R-S-Glutathione (R03522, EC 2.5.1.18). Catalysed by glutathione S-transferase: BSS2_I0684, BSS2_I0928, BSS2_I1451, BSS2_II0951, BSS2_II0992.
- R-S-Cysteinylglycine <=> S-Substituted L-cysteine. R-S-Cysteinylglycine + H2O <=> S-Substituted L-cysteine + Glycine (R04951, EC 3.4.11.1, 3.4.11.2). Catalysed by leucyl aminopeptidase: BSS2_I0671, BSS2_I2115; aminopeptidase N: pepN.
- Glutathione disulfide <=> Glutathione. 2 Glutathione + NADP+ <=> Glutathione disulfide + NADPH + H+ (R00115, EC 1.8.1.7). Catalysed by glutathione reductase (NADPH): gor (BSS2_I0986).
- Glutathione <=> 5-Oxoproline + Cys-Gly. Glutathione <=> Cys-Gly + 5-Oxoproline (R11861, EC 4.3.2.7). Catalysed by glutathione-specific gamma-glutamylcyclotransferase: BSS2_I1924.
- Glutathione disulfide <=> Glutathione. 2 Glutathione + ROOH <=> Glutathione disulfide + H2O + ROH (R12578, EC 1.11.1.27). Catalysed by glutaredoxin/glutathione-dependent peroxiredoxin: BSS2_I0468.
- L-Fuculose 1-phosphate <=> Glycerone phosphate. L-Fuculose 1-phosphate <=> Glycerone phosphate + (S)-Lactaldehyde (R02262, EC 4.1.2.17). Catalysed by L-fuculose-phosphate aldolase: BSS2_II1053.
- Nitroalkane <=> Nitrite. Ethylnitronate + Oxygen + Reduced FMN <=> Acetaldehyde + Nitrite + FMN + H2O (R00025, EC 1.13.12.16). Catalysed by nitronate monooxygenase: BSS2_II0787.
- Peptide <=> L-Proline. Peptide + H2O <=> L-Proline + Peptide (R00135, EC 3.4.11.5). Catalysed by proline iminopeptidase: pip (BSS2_I0310).
- L-Asparagine <=> L-Aspartate. L-Asparagine + H2O <=> L-Aspartate + Ammonia (R00485, EC 3.5.1.1). Catalysed by L-asparaginase: BSS2_I1895, BSS2_I1897.
- ITP <=> IMP. ITP + H2O <=> IMP + Diphosphate (R00720, EC 3.6.1.66). Catalysed by XTP/dITP diphosphohydrolase: BSS2_I0172; nucleoside triphosphate diphosphatase: mazG.
- ITP <=> IDP. ATP + IDP <=> ADP + ITP (R00722, EC 2.7.4.6). Catalysed by nucleoside-diphosphate kinase: ndk.
- Ethanol <=> Acetaldehyde. Ethanol + NAD+ <=> Acetaldehyde + NADH + H+ (R00754, EC 1.1.1.1). Catalysed by alcohol dehydrogenase: BSS2_I0834, BSS2_II0696; alcohol dehydrogenase, propanol-preferring: BSS2_I0198, BSS2_I1033.
- D-Ribose <=> D-Ribose 5-phosphate. ATP + D-Ribose <=> ADP + D-Ribose 5-phosphate (R01051, EC 2.7.1.15). Catalysed by ribokinase: BSS2_II0005.
- O-Acetyl-L-homoserine <=> L-Homocysteine. O-Acetyl-L-homoserine + Hydrogen sulfide <=> L-Homocysteine + Acetate (R01287, EC 2.5.1.49). Catalysed by O-acetylhomoserine (thiol)-lyase: BSS2_I0775.
- Acyl-[acyl-carrier protein] <=> trans-2,3-Dehydroacyl-[acyl-carrier protein]. Acyl-[acyl-carrier protein] + NADP+ <=> trans-2,3-Dehydroacyl-[acyl-carrier protein] + NADPH + H+ (R01404, EC 1.3.1.10). Catalysed by enoyl-[acyl-carrier protein] reductase I: fabI-1, fabI-2.
- D-Xylonate <=> 2-Dehydro-3-deoxy-D-xylonate. D-Xylonate <=> 2-Dehydro-3-deoxy-D-xylonate + H2O (R02429, EC 4.2.1.82). Catalysed by xylonate dehydratase: BSS2_II0892.
- D-Xylose <=> D-Xylulose (R01432, EC 5.3.1.5). Catalysed by xylose isomerase: xylA.
- Cob(I)alamin <=> Cobamide coenzyme. ATP + Cob(I)alamin <=> Triphosphate + Cobamide coenzyme (R01492, EC 2.5.1.17). Catalysed by cob(I)alamin adenosyltransferase: BSS2_I1909; cob(I)alamin adenosyltransferase: cobO.
- Deoxycytidine <=> dCMP. dCMP + H2O <=> Deoxycytidine + Orthophosphate (R01664, EC 3.1.3.5, 3.1.3.89). Catalysed by 5'/3'-nucleotidase: surE; 5'-nucleotidase: BSS2_I0648.
- Pyridoxal <=> Pyridoxamine. Pyridoxamine + H2O + Oxygen <=> Pyridoxal + Ammonia + Hydrogen peroxide (R01710, EC 1.4.3.5). Catalysed by pyridoxamine 5'-phosphate oxidase: pdxH.
- Pyridoxal <=> Pyridoxine. Pyridoxine + Oxygen <=> Pyridoxal + Hydrogen peroxide (R01711, EC 1.4.3.5). Catalysed by pyridoxamine 5'-phosphate oxidase: pdxH.
- (R)-S-Lactoylglutathione <=> (R)-Lactate. (R)-S-Lactoylglutathione + H2O <=> Glutathione + (R)-Lactate (R01736, EC 3.1.2.6). Catalysed by hydroxyacylglutathione hydrolase: BSS2_I1474, BSS2_I1872.
- O-Acetyl-L-homoserine <=> L-Homoserine. Acetyl-CoA + L-Homoserine <=> CoA + O-Acetyl-L-homoserine (R01776, EC 2.3.1.31). Catalysed by homoserine O-succinyltransferase/O-acetyltransferase: metA.
- D-Glucosamine <=> D-Glucosamine 6-phosphate. ATP + D-Glucosamine <=> ADP + D-Glucosamine 6-phosphate (R01961, EC 2.7.1.8). Catalysed by glucosamine kinase: BSS2_II0490, BSS2_II1057.
- O-Acetyl-L-homoserine <=> L-Homocysteine. O-Acetyl-L-homoserine + Thiosulfate + Thioredoxin + H+ <=> L-Homocysteine + Sulfite + Thioredoxin disulfide + Acetate (R02026). Catalysed by O-acetylhomoserine (thiol)-lyase: BSS2_I0775.
- Imidazole-4-acetaldehyde <=> Imidazole-4-acetate. Imidazole-4-acetaldehyde + NAD+ + H2O <=> Imidazole-4-acetate + NADH + H+ (R04065, EC 1.2.1.3). Catalysed by aldehyde dehydrogenase (NAD+): BSS2_II0641, BSS2_II0962.
- Mannitol <=> D-Mannitol 1-phosphate. D-Mannitol 1-phosphate + H2O <=> Mannitol + Orthophosphate (R02167, EC 3.1.3.22). Catalysed by mannitol-1-/sugar-/sorbitol-6-phosphatase: BSS2_I0843.
- Nicotinamide-beta-riboside <=> Nicotinamide D-ribonucleotide. Nicotinamide D-ribonucleotide + H2O <=> Nicotinamide-beta-riboside + Orthophosphate (R02323, EC 3.1.3.5). Catalysed by 5'/3'-nucleotidase: surE.
- Nicotinamide D-ribonucleotide <=> NAD+. NAD+ + H2O <=> AMP + Nicotinamide D-ribonucleotide (R00103, EC 3.6.1.22, 3.6.1.9). Catalysed by NAD+ diphosphatase: BSS2_I0035; nucleoside triphosphate diphosphatase: mazG.
- Nicotinamide D-ribonucleotide <=> NAD+. ATP + Nicotinamide D-ribonucleotide <=> Diphosphate + NAD+ (R00137, EC 2.7.7.18). Catalysed by nicotinate-nucleotide adenylyltransferase: nadD.
- Nicotinamide D-ribonucleotide <=> Nicotinate D-ribonucleotide. Nicotinamide D-ribonucleotide + H2O <=> Nicotinate D-ribonucleotide + Ammonia (R02322, EC 3.5.1.42). Catalysed by nicotinamide-nucleotide amidase: cinA (BSS2_I1090).
- 2,4-Diketo-3-deoxy-L-fuconate <=> (S)-Lactate. 2,4-Diketo-3-deoxy-L-fuconate + H2O <=> (S)-Lactate + Pyruvate (R10691, EC 3.7.1.26). Catalysed by 2,4-didehydro-3-deoxy-L-rhamnonate hydrolase: BSS2_I0236.
- Deoxyuridine <=> dUMP. dUMP + H2O <=> Deoxyuridine + Orthophosphate (R02102, EC 3.1.3.5, 3.1.3.89). Catalysed by 5'/3'-nucleotidase: surE; 5'-nucleotidase: BSS2_I0648.
- (R)-Lactaldehyde <=> Methylglyoxal. (R)-Lactaldehyde + NAD+ <=> Methylglyoxal + NADH + H+ (R02527, EC 1.1.1.79). Catalysed by glyoxylate/hydroxypyruvate reductase: BSS2_I0005.
- (R)-S-Lactoylglutathione <=> Methylglyoxal. (R)-S-Lactoylglutathione <=> Glutathione + Methylglyoxal (R02530, EC 4.4.1.5). Catalysed by lactoylglutathione lyase: BSS2_I0055, gloA (BSS2_I1235).
- beta-D-Fructose 6-phosphate <=> alpha-D-Glucose 6-phosphate. alpha-D-Glucose 6-phosphate <=> beta-D-Fructose 6-phosphate (R02740, EC 5.3.1.9). Catalysed by glucose-6-phosphate isomerase: pgi.
- 2-Deoxy-D-ribose 5-phosphate <=> Deoxyribose. 2-Deoxy-D-ribose 5-phosphate + ADP <=> Deoxyribose + ATP (R02750, EC 2.7.1.15). Catalysed by ribokinase: BSS2_II0005.
- 3-Oxoacyl-[acyl-carrier protein] <=> (3R)-3-Hydroxyacyl-[acyl-carrier protein]. (3R)-3-Hydroxyacyl-[acyl-carrier protein] + NADP+ <=> 3-Oxoacyl-[acyl-carrier protein] + NADPH + H+ (R02767, EC 1.1.1.100). Catalysed by 3-oxoacyl-[acyl-carrier protein] reductase: fabG, BSS2_II0029, BSS2_II0739.
- (3R)-3-Hydroxyacyl-[acyl-carrier protein] <=> trans-2,3-Dehydroacyl-[acyl-carrier protein]. (3R)-3-Hydroxyacyl-[acyl-carrier protein] <=> trans-2,3-Dehydroacyl-[acyl-carrier protein] + H2O (R10208, EC 4.2.1.59). Catalysed by 3-hydroxyacyl-[acyl-carrier protein] dehydratase / trans-2-decenoyl-[acyl-carrier protein] isomerase: fabA; 3-hydroxyacyl-[acyl-carrier-protein] dehydratase: fabZ.
- UDP-N-acetylmuramoyl-L-alanine <=> UDP-N-acetylmuramoyl-L-alanyl-D-glutamate. ATP + UDP-N-acetylmuramoyl-L-alanine + D-Glutamate <=> ADP + Orthophosphate + UDP-N-acetylmuramoyl-L-alanyl-D-glutamate (R02783, EC 6.3.2.9). Catalysed by UDP-N-acetylmuramoylalanine--D-glutamate ligase: murD (BSS2_I1393).
- UDP-N-acetylmuramoyl-L-alanyl-gamma-D-glutamyl-L-lysine <=> UDPMurNAc(oyl-L-Ala-D-gamma-Glu-L-Lys-D-Ala-D-Ala). ATP + UDP-N-acetylmuramoyl-L-alanyl-gamma-D-glutamyl-L-lysine + D-Alanyl-D-alanine <=> ADP + Orthophosphate + UDPMurNAc(oyl-L-Ala-D-gamma-Glu-L-Lys-D-Ala-D-Ala) (R04573, EC 6.3.2.10). Catalysed by UDP-N-acetylmuramoyl-tripeptide--D-alanyl-D-alanine ligase: murF.
- UDPMurNAc(oyl-L-Ala-D-gamma-Glu-L-Lys-D-Ala-D-Ala) <=> MurAc(oyl-L-Ala-D-gamma-Glu-L-Lys-D-Ala-D-Ala)-diphospho-undecaprenol. UDPMurNAc(oyl-L-Ala-D-gamma-Glu-L-Lys-D-Ala-D-Ala) + di-trans,poly-cis-Undecaprenyl phosphate <=> UMP + MurAc(oyl-L-Ala-D-gamma-Glu-L-Lys-D-Ala-D-Ala)-diphospho-undecaprenol (R05629, EC 2.7.8.13). Catalysed by phospho-N-acetylmuramoyl-pentapeptide-transferase: mraY.
- MurAc(oyl-L-Ala-D-gamma-Glu-L-Lys-D-Ala-D-Ala)-diphospho-undecaprenol <=> Undecaprenyl-diphospho-N-acetylmuramoyl-(N-acetylglucosamine)-L-alanyl-gamma-D-glutamyl-L-lysyl-D-alanyl-D-alanine. MurAc(oyl-L-Ala-D-gamma-Glu-L-Lys-D-Ala-D-Ala)-diphospho-undecaprenol + UDP-N-acetyl-alpha-D-glucosamine <=> Undecaprenyl-diphospho-N-acetylmuramoyl-(N-acetylglucosamine)-L-alanyl-gamma-D-glutamyl-L-lysyl-D-alanyl-D-alanine + UDP (R05662, EC 2.4.1.227). Catalysed by UDP-N-acetylglucosamine--N-acetylmuramyl-(pentapeptide) pyrophosphoryl-undecaprenol N-acetylglucosamine transferase: murG.
- XTP <=> Xanthosine 5'-phosphate. XTP + H2O <=> Xanthosine 5'-phosphate + Diphosphate (R02720, EC 3.6.1.66). Catalysed by XTP/dITP diphosphohydrolase: BSS2_I0172.
- Pantetheine <=> Pantetheine 4'-phosphate. ATP + Pantetheine <=> ADP + Pantetheine 4'-phosphate (R02971, EC 2.7.1.33). Catalysed by type I pantothenate kinase: coaA.
- UDP-N-acetylmuramoyl-L-alanine <=> UDP-N-acetylmuramate. ATP + UDP-N-acetylmuramate + L-Alanine <=> ADP + Orthophosphate + UDP-N-acetylmuramoyl-L-alanine (R03193, EC 6.3.2.8). Catalysed by UDP-N-acetylmuramate--alanine ligase: murC (BSS2_I1390).
- 4-Trimethylammoniobutanal <=> 4-Trimethylammoniobutanoate. 4-Trimethylammoniobutanal + NAD+ + H2O <=> 4-Trimethylammoniobutanoate + NADH + H+ (R03283, EC 1.2.1.3). Catalysed by aldehyde dehydrogenase (NAD+): BSS2_II0641, BSS2_II0962.
- 2-Carboxy-2,5-dihydro-5-oxofuran-2-acetate <=> 3-Carboxy-cis,cis-muconate (R03307, EC 5.5.1.2). Catalysed by 3-carboxy-cis,cis-muconate cycloisomerase: BSS2_II0618.
- 3-Carboxy-cis,cis-muconate <=> 3,4-Dihydroxybenzoate. 3,4-Dihydroxybenzoate + Oxygen <=> 3-Carboxy-cis,cis-muconate (R01631, EC 1.13.11.3). Catalysed by protocatechuate 3,4-dioxygenase, alpha subunit: pcaG (BSS2_II0617); protocatechuate 3,4-dioxygenase, beta subunit: pcaH (BSS2_II0616).
- 2-Carboxy-2,5-dihydro-5-oxofuran-2-acetate <=> 2-Oxo-2,3-dihydrofuran-5-acetate. 2-Carboxy-2,5-dihydro-5-oxofuran-2-acetate <=> 2-Oxo-2,3-dihydrofuran-5-acetate + CO2 (R03470, EC 4.1.1.44). Catalysed by 4-carboxymuconolactone decarboxylase: pcaC (BSS2_II0615).
- 2',3'-Cyclic AMP <=> 3'-AMP. 2',3'-Cyclic AMP + H2O <=> 3'-AMP (R03537, EC 3.1.4.16). Catalysed by 2',3'-cyclic-nucleotide 2'-phosphodiesterase: BSS2_I1667.
- 3'-AMP <=> Adenosine. 3'-AMP + H2O <=> Adenosine + Orthophosphate (R01562, EC 3.1.3.6). Catalysed by 5'/3'-nucleotidase: surE.
- 2',3'-Cyclic UMP <=> 3'-UMP. 2',3'-Cyclic UMP + H2O <=> 3'-UMP (R03538, EC 3.1.4.16). Catalysed by 2',3'-cyclic-nucleotide 2'-phosphodiesterase: BSS2_I1667.
- 3'-UMP <=> Uridine. 3'-UMP + H2O <=> Uridine + Orthophosphate (R01877, EC 3.1.3.6). Catalysed by 5'/3'-nucleotidase: surE.
- Carbamate <=> Carbamoyl phosphate. ATP + Carbamate <=> ADP + Carbamoyl phosphate (R01395, EC 6.3.5.5). Catalysed by carbamoyl-phosphate synthase large subunit: carB; carbamoyl-phosphate synthase small subunit: carA.
- L-Selenocysteine <=> L-Alanine + Hydrogen selenide. L-Selenocysteine + Reduced acceptor <=> Hydrogen selenide + L-Alanine + Acceptor (R03599, EC 4.4.1.16). Catalysed by cysteine desulfurase / selenocysteine lyase: BSS2_I0912.
- 2-Dehydro-3-deoxy-L-fuconate <=> L-Fuconate. L-Fuconate <=> 2-Dehydro-3-deoxy-L-fuconate + H2O (R03688, EC 4.2.1.68). Catalysed by L-fuconate dehydratase: BSS2_I0237.
- Phylloquinone <=> Phylloquinol. Phylloquinone + NADH + H+ <=> Phylloquinol + NAD+ (R03816, EC 1.6.5.2). Catalysed by NAD(P)H dehydrogenase (quinone): wrbA.
- Glutaminyl-tRNA <=> L-Glutamyl-tRNA(Gln). Glutaminyl-tRNA + L-Glutamate + Orthophosphate + ADP <=> L-Glutamyl-tRNA(Gln) + L-Glutamine + ATP + H2O (R03905, EC 6.3.5.7). Catalysed by aspartyl-tRNA(Asn)/glutamyl-tRNA(Gln) amidotransferase subunit A: BSS2_I0557, gatA (BSS2_II0566); aspartyl-tRNA(Asn)/glutamyl-tRNA(Gln) amidotransferase subunit B: gatB (BSS2_I0880); aspartyl-tRNA(Asn)/glutamyl-tRNA(Gln) amidotransferase subunit C: gatC (BSS2_II0567).
- 2',3'-Cyclic CMP <=> 3'-CMP. 2',3'-Cyclic CMP + H2O <=> 3'-CMP (R03929, EC 3.1.4.16). Catalysed by 2',3'-cyclic-nucleotide 2'-phosphodiesterase: BSS2_I1667.
- 3'-CMP <=> Cytidine. 3'-CMP + H2O <=> Cytidine + Orthophosphate (R02370, EC 3.1.3.6). Catalysed by 5'/3'-nucleotidase: surE.
- 3-Hydroxyisovaleryl-CoA <=> 3-Methylcrotonyl-CoA. 3-Hydroxyisovaleryl-CoA <=> 3-Methylcrotonyl-CoA + H2O (R04137, EC 4.2.1.17). Catalysed by enoyl-CoA hydratase: BSS2_I2118, BSS2_II0210, BSS2_II1034; 3-hydroxyacyl-CoA dehydrogenase / enoyl-CoA hydratase / 3-hydroxybutyryl-CoA epimerase: fadB.
- (2S,3S)-3-Hydroxy-2-methylbutanoyl-CoA <=> 2-Methylacetoacetyl-CoA. (2S,3S)-3-Hydroxy-2-methylbutanoyl-CoA + NAD+ <=> 2-Methylacetoacetyl-CoA + NADH + H+ (R04203, EC 1.1.1.35). Catalysed by 3-hydroxyacyl-CoA dehydrogenase / enoyl-CoA hydratase / 3-hydroxybutyryl-CoA epimerase: fadB.
- (2S,3S)-3-Hydroxy-2-methylbutanoyl-CoA <=> 2-Methylbut-2-enoyl-CoA. (2S,3S)-3-Hydroxy-2-methylbutanoyl-CoA <=> 2-Methylbut-2-enoyl-CoA + H2O (R04204, EC 4.2.1.17). Catalysed by enoyl-CoA hydratase: BSS2_I2118, BSS2_II0210, BSS2_II1034; 3-hydroxyacyl-CoA dehydrogenase / enoyl-CoA hydratase / 3-hydroxybutyryl-CoA epimerase: fadB.
- 2-Methylbut-2-enoyl-CoA <=> (S)-2-Methylbutanoyl-CoA. (S)-2-Methylbutanoyl-CoA + Acceptor <=> 2-Methylbut-2-enoyl-CoA + Reduced acceptor (R03172, EC 1.3.8.1, 1.3.8.7). Catalysed by butyryl-CoA dehydrogenase: BSS2_II0426; acyl-CoA dehydrogenase: BSS2_II0758.
- trans-3-Hydroxy-L-proline <=> 1-Pyrroline-2-carboxylate. trans-3-Hydroxy-L-proline <=> 1-Pyrroline-2-carboxylate + H2O (R04374, EC 4.2.1.77). Catalysed by trans-L-3-hydroxyproline dehydratase: BSS2_I0333.
- Phenylpropanoate <=> cis-3-(Carboxy-ethyl)-3,5-cyclo-hexadiene-1,2-diol. Phenylpropanoate + Oxygen + NADH + H+ <=> cis-3-(Carboxy-ethyl)-3,5-cyclo-hexadiene-1,2-diol + NAD+ (R06782, EC 1.14.12.19). Catalysed by 3-phenylpropionate/trans-cinnamate dioxygenase ferredoxin reductase component: BSS2_II0692.
- 5-Hydroxyindoleacetaldehyde <=> 5-Hydroxyindoleacetate. 5-Hydroxyindoleacetaldehyde + NAD+ + H2O <=> 5-Hydroxyindoleacetate + H+ + NADH (R04903, EC 1.2.1.3). Catalysed by aldehyde dehydrogenase (NAD+): BSS2_II0641, BSS2_II0962.
- L-Selenocystathionine <=> Selenohomocysteine. L-Selenocystathionine + H2O <=> Selenohomocysteine + Ammonia + Pyruvate (R04941, EC 4.4.1.13). Catalysed by cysteine-S-conjugate beta-lyase: metC.
- Selenohomocysteine <=> L-Selenomethionine. Selenohomocysteine + 5-Methyltetrahydropteroyltri-L-glutamate <=> L-Selenomethionine + Tetrahydropteroyltri-L-glutamate (R09365, EC 2.1.1.13). Catalysed by 5-methyltetrahydrofolate--homocysteine methyltransferase: metH.
- L-Selenomethionine <=> Methaneselenol. L-Selenomethionine + H2O <=> Methaneselenol + Ammonia + 2-Oxobutanoate (R04770, EC 4.4.1.11). Catalysed by methionine-gamma-lyase: BSS2_I1900.
- L-Selenomethionine <=> Selenomethionyl-tRNA(Met). ATP + L-Selenomethionine + tRNA(Met) <=> AMP + Diphosphate + Selenomethionyl-tRNA(Met) (R04773, EC 6.1.1.10). Catalysed by methionyl-tRNA synthetase: metG (BSS2_I0969).
- 2',3'-Cyclic GMP <=> Guanosine 3'-phosphate. 2',3'-Cyclic GMP + H2O <=> Guanosine 3'-phosphate (R05135, EC 3.1.4.16). Catalysed by 2',3'-cyclic-nucleotide 2'-phosphodiesterase: BSS2_I1667.
- Guanosine 3'-phosphate <=> Guanosine. Guanosine 3'-phosphate + H2O <=> Guanosine + Orthophosphate (R02148, EC 3.1.3.6). Catalysed by 5'/3'-nucleotidase: surE.
- trans-3-Chloroacrylic acid <=> trans-3-Chloroallyl aldehyde. trans-3-Chloroallyl aldehyde + H2O <=> trans-3-Chloroacrylic acid + 2 H+ (R05237, EC 1.2.1.3). Catalysed by aldehyde dehydrogenase (NAD+): BSS2_II0641, BSS2_II0962.
- trans-3-Chloroallyl aldehyde <=> trans-3-Chloro-2-propene-1-ol. trans-3-Chloro-2-propene-1-ol + NAD+ <=> trans-3-Chloroallyl aldehyde + NADH + H+ (R05233, EC 1.1.1.1). Catalysed by alcohol dehydrogenase: BSS2_I0834, BSS2_II0696; alcohol dehydrogenase, propanol-preferring: BSS2_I0198, BSS2_I1033.
- cis-3-Chloroacrylic acid <=> cis-3-Chloroallyl aldehyde. cis-3-Chloroallyl aldehyde + H2O <=> cis-3-Chloroacrylic acid + 2 H+ (R05238, EC 1.2.1.3). Catalysed by aldehyde dehydrogenase (NAD+): BSS2_II0641, BSS2_II0962.
- cis-3-Chloroallyl aldehyde <=> cis-3-Chloro-2-propene-1-ol. cis-3-Chloro-2-propene-1-ol + NAD+ <=> cis-3-Chloroallyl aldehyde + NADH + H+ (R05234, EC 1.1.1.1). Catalysed by alcohol dehydrogenase: BSS2_I0834, BSS2_II0696; alcohol dehydrogenase, propanol-preferring: BSS2_I0198, BSS2_I1033.
- Chloroacetic acid <=> Chloroacetaldehyde. Chloroacetaldehyde + NAD+ + H2O <=> Chloroacetic acid + NADH + H+ (R05286, EC 1.2.1.3). Catalysed by aldehyde dehydrogenase (NAD+): BSS2_II0641, BSS2_II0962.
- Chloroacetic acid <=> Glycolate. Chloroacetic acid + H2O <=> Glycolate + Hydrochloric acid (R05287, EC 3.8.1.2). Catalysed by 2-haloacid dehalogenase: BSS2_I0549.
- Adipyl-CoA <=> 5-Carboxy-2-pentenoyl-CoA. Adipyl-CoA + FAD <=> 5-Carboxy-2-pentenoyl-CoA + FADH2 (R06943, EC 1.3.99.-). Catalysed by acyl-CoA dehydrogenase: BSS2_II0208, BSS2_II1035.
- 4-Chlorocatechol <=> 5-Chloro-2-hydroxymuconic semialdehyde. 4-Chlorocatechol + Oxygen <=> 5-Chloro-2-hydroxymuconic semialdehyde (R05406, EC 1.13.11.2). Catalysed by catechol 2,3-dioxygenase: BSS2_I0830.
- Cobalt-precorrin 3 <=> Cobalt-precorrin 4. Cobalt-precorrin 3 + S-Adenosyl-L-methionine <=> Cobalt-precorrin 4 + S-Adenosyl-L-homocysteine (R05809, EC 2.1.1.131). Catalysed by precorrin-3B C17-methyltransferase / cobalt-factor III methyltransferase: BSS2_I1268; cobalt-precorrin 5A hydrolase / cobalt-factor III methyltransferase / precorrin-3B C17-methyltransferase: BSS2_I1256.
- L-Allothreonine <=> Glycine. L-Allothreonine <=> Glycine + Acetaldehyde (R06171, EC 4.1.2.48). Catalysed by threonine aldolase: BSS2_II0051.
- 1D-chiro-Inositol <=> 1-Keto-D-chiro-inositol. 1D-chiro-Inositol + NAD+ <=> 1-Keto-D-chiro-inositol + NADH + H+ (R09951, EC 1.1.1.369). Catalysed by myo-inositol 2-dehydrogenase / D-chiro-inositol 1-dehydrogenase: idhA.
- 2-Dehydro-3-deoxy-L-fuconate <=> 2,4-Diketo-3-deoxy-L-fuconate. 2-Dehydro-3-deoxy-L-fuconate + NAD+ <=> 2,4-Diketo-3-deoxy-L-fuconate + NADH + H+ (R10690, EC 1.1.1.434). Catalysed by 2-dehydro-3-deoxy-L-fuconate 4-dehydrogenase: BSS2_I0235.
- (S)-2-Aminobutanoate <=> gamma-L-Glutamyl-L-2-aminobutyrate. ATP + L-Glutamate + (S)-2-Aminobutanoate <=> ADP + Orthophosphate + gamma-L-Glutamyl-L-2-aminobutyrate (R10993, EC 6.3.2.2). Catalysed by glutamate---cysteine ligase: BSS2_II0726.
- gamma-L-Glutamyl-L-2-aminobutyrate <=> Ophthalmate. ATP + gamma-L-Glutamyl-L-2-aminobutyrate + Glycine <=> ADP + Orthophosphate + Ophthalmate (R10994, EC 6.3.2.3). Catalysed by glutathione synthase: gshb.
- H. pylori KDO2-lipid IVA <=> Stearoyl-KDO2-lipid IVA. Octadecanoyl-[acyl-carrier protein] + H. pylori KDO2-lipid IVA <=> Stearoyl-KDO2-lipid IVA + Acyl-carrier protein (R12193, EC 2.3.1.-). Catalysed by Kdo2-lipid IVA lauroyltransferase/acyltransferase: BSS2_I0833.
- Acyl-[acyl-carrier protein] <=> Acyl phosphate. Acyl-[acyl-carrier protein] + Orthophosphate <=> Acyl phosphate + Acyl-carrier protein (R12240, EC 2.3.1.274). Catalysed by phosphate acyltransferase: plsX (BSS2_I0757).
- Acyl-[acyl-carrier protein] + Malonyl-[acyl-carrier protein] <=> 3-Oxoacyl-[acyl-carrier protein] + CO2 + Acyl-carrier protein (R02768, EC 2.3.1.179, 2.3.1.41). Catalysed by 3-oxoacyl-[acyl-carrier-protein] synthase I: fabB; 3-oxoacyl-[acyl-carrier-protein] synthase II: fabF, BSS2_I0835, BSS2_I0836.

Other genes on the map:
- ccoN (BSS2_I0357): cbb3-type cytochrome c oxidase subunit I [K00404; EC 7.1.1.9]
- ccoO (BSS2_I0356): cbb3-type cytochrome c oxidase subunit II [K00405]
- ccoP (BSS2_I0354): ccoP [K00406]
- ccoQ (BSS2_I0355): Cbb3-type cytochrome oxidase component [K00407]
- BSS2_I1500: ubiquinol-cytochrome C reductase IRON-sulfur subunit [K00411; EC 7.1.1.8]
- petB (BSS2_I1499): Cytochrome b [K00412]
- BSS2_I1498: ubiquinol-cytochrome c reductase, cytochrome c1 [K00413]
- ybgT (BSS2_II0488): ybgT [K00424; EC 7.1.1.7]
- atpB (BSS2_I0375): ATP synthase F0F1 subunit A [K02108]
- BSS2_I0377: ATP synthase F0F1 subunit B' [K02109]
- atpF (BSS2_I0378): ATP synthase F0F1 subunit B [K02109]
- atpE (BSS2_I0376): ATP synthase F0F1 subunit C [K02110]
- atpA (BSS2_I1742): atpA [K02111; EC 7.1.2.2, 7.2.2.1]
- atpD (BSS2_I1740): ATP synthase F0F1 subunit beta [K02112; EC 7.1.2.2, 7.2.2.1]
- atpH (BSS2_I1743): atpH [K02113]
- atpC (BSS2_I1739): ATP synthase F0F1 subunit epsilon [K02114]
- atpG (BSS2_I1741): atpG [K02115]
- ctaG (BSS2_I0461): ctaG [K02258]
- coxA (BSS2_I0458): coxA [K02274; EC 7.1.1.9]
- coxB (BSS2_I0457): coxB [K02275; EC 7.1.1.9]
- coxC (BSS2_I0462): coxC [K02276; EC 7.1.1.9]
- BSS2_I0043: ubiquinol oxidase subunit III [K02299]
- qoxD (BSS2_I0044): qoxD [K02300]
- fucU (BSS2_I1299): fucose operon FUCU protein [K02431; EC 5.1.3.29]
- BSS2_I1397: penicillin-binding protein [K03587; EC 3.4.16.4]
- mtgA (BSS2_I1720): glycosyl transferase, family 51 [K03814; EC 2.4.99.28]
- BSS2_II0456: NADH dehydrogenase [K03885; EC 1.6.5.9]
- BSS2_I0115: 1A family penicillin-binding protein [K05366; EC 2.4.99.28, 3.4.16.4]
- BSS2_I0567: 1A family penicillin-binding protein [K05366; EC 2.4.99.28, 3.4.16.4]
- BSS2_I0897: penicillin-binding protein 1A [K05366; EC 2.4.99.28, 3.4.16.4]
- BSS2_I0965: D-alanyl-D-alanine carboxypeptidase [K07258; EC 3.4.16.4]
- BSS2_I1141: D-alanyl-D-alanine carboxypeptidase [K07258; EC 3.4.16.4]
- BSS2_I0038: cytochrome c, membrane-bound [K08738]
- cycA (BSS2_II0164): cytochrome c2 precursor [K08738]
- BSS2_II0276: hypothetical protein [K24843]

The pathway described above: Metabolic pathways - Brucella suis bv. 1
KEGG pathway bsf01100

Modules complete in this genome:
- Serine biosynthesis, glycerate-3P => serine (M00020)
- Cysteine biosynthesis, serine => cysteine (M00021)
- Shikimate pathway, phosphoenolpyruvate + erythrose-4P => chorismate (M00022)
- Tryptophan biosynthesis, chorismate => tryptophan (M00023)
- Tetrahydrofolate biosynthesis, GTP => THF (M00126)
- Histidine biosynthesis, PRPP => histidine (M00026)
- Ornithine biosynthesis, glutamate => ornithine (M00028)
- Pyrimidine degradation, uracil => beta-alanine, thymine => 3-aminoisobutanoate (M00046)
- De novo purine biosynthesis, PRPP + glutamine => IMP (M00048)
- Adenine ribonucleotide biosynthesis, IMP => ADP,ATP (M00049)
- Guanine ribonucleotide biosynthesis, IMP => GDP,GTP (M00050)
- Pyrimidine ribonucleotide biosynthesis, UMP => UDP/UTP,CDP/CTP (M00052)
- Cytochrome c oxidase, cbb3-type (M00156)
- Polyamine biosynthesis, arginine => ornithine => putrescine (M00134)
- Deoxyribonucleotide biosynthesis, ADP/GDP/CDP/UDP => dATP/dGTP/dCTP/dUTP (M00053)
- beta-Oxidation, acyl-CoA synthesis (M00086)
- Cytochrome bd ubiquinol oxidase (M00153)
- Histidine degradation, histidine => N-formiminoglutamate => glutamate (M00045)
- NADH:quinone oxidoreductase, prokaryotes (M00144)
- Succinate dehydrogenase, prokaryotes (M00149)
- Citrate cycle, first carbon oxidation, oxaloacetate => 2-oxoglutarate (M00010)
- Citrate cycle, second carbon oxidation, 2-oxoglutarate => oxaloacetate (M00011)
- Glyoxylate cycle (M00012)
- Glycolysis, core module involving three-carbon compounds (M00002)
- Gluconeogenesis, oxaloacetate => fructose-6P (M00003)
- Pentose phosphate pathway (Pentose phosphate cycle) (M00004)
- PRPP biosynthesis, ribose-5P => PRPP (M00005)
- Pentose phosphate pathway, oxidative phase, glucose-6P => ribulose-5P (M00006)
- Glutathione biosynthesis, glutamate => glutathione (M00118)
- Pentose phosphate pathway, non-oxidative phase, fructose-6P => ribose-5P (M00007)
- Citrate cycle (TCA cycle, Krebs cycle) (M00009)
- Proline biosynthesis, glutamate => proline (M00015)
- Lysine biosynthesis, succinyl-DAP pathway, aspartate => lysine (M00016)
- Threonine biosynthesis, aspartate => homoserine => threonine (M00018)
- Coenzyme A biosynthesis, pantothenate => CoA (M00120)
- Biotin biosynthesis, pimeloyl-ACP/CoA => biotin (M00123)
- Assimilatory sulfate reduction, sulfate => H2S (M00176)
- Denitrification, nitrate => nitrogen (M00529)
- Cytochrome bc1 complex respiratory unit (M00151)
- Cytochrome c oxidase, prokaryotes (M00155)
- UDP-Glc biosynthesis, Glc => UDP-Glc (M00549)
- Betaine biosynthesis, choline => betaine (M00555)
- Glycine cleavage system (M00621)
- Cytochrome o ubiquinol oxidase (M00417)
- F-type ATPase, prokaryotes and chloroplasts (M00157)
- Leucine biosynthesis, 2-oxoisovalerate => 2-oxoisocaproate (M00432)
- Fatty acid biosynthesis, initiation (M00082)
- Fatty acid biosynthesis, elongation (M00083)
- Pyruvate oxidation, pyruvate => acetyl-CoA (M00307)
- Phosphatidylcholine (PC) biosynthesis, PE => PC (M00091)
- Phosphatidylethanolamine (PE) biosynthesis, PA => PS => PE (M00093)
- CAM (Crassulacean acid metabolism), light (M00169)
- Arginine biosynthesis, ornithine => arginine (M00844)
- Lipoic acid biosynthesis, plants and bacteria, octanoyl-ACP => dihydrolipoyl-E2/H (M00881)
- Molybdenum cofactor biosynthesis, GTP => molybdenum cofactor (M00880)
- Pyrimidine deoxyribonucleotide biosynthesis, UDP => dTTP (M00938)
- Proline degradation, proline => glutamate (M00970)
- Guanine ribonucleotide degradation, GMP => Urate (M00959)
- UDP-GlcNAc biosynthesis, prokaryotes, Fru-6P => UDP-GlcNAc (M00909)
- Adenine ribonucleotide degradation, AMP => Urate (M00958)
- UDP-MurNAc biosynthesis, Fru-6P => UDP-MurNAc (M00995)
- GDP-L-Fuc biosynthesis, GDP-Man => GDP-L-Fuc (M01016)
- PreQ1 biosynthesis, GTP => 7-Aminomethyl-7-deazaguanine (M00988)
- UDP-Xyl/L-Ara biosynthesis, UDP-Glc => UDP-Xyl => UDP-L-Ala (M00997)
- GDP-D-Rha4NFormyl biosynthesis, GDP-Man => GDP-D-Rha4N => GDP-D-Rha4NFormyl (M01034)
- GDP-D-Rha4N biosynthesis, Fru-6P => GDP-D-Rha4N (M01006)
- GDP-Man biosynthesis, Fru-6P => GDP-Man (M01000)

Related pathways:
- Glycolysis / Gluconeogenesis; Citrate cycle (TCA cycle); Pentose phosphate pathway; Pentose and glucuronate interconversions; Fructose and mannose metabolism; Galactose metabolism; Ascorbate and aldarate metabolism; Fatty acid biosynthesis; Fatty acid degradation; Mycolic acid biosynthesis; Secondary bile acid biosynthesis; Ubiquinone and other terpenoid-quinone biosynthesis; Oxidative phosphorylation; Arginine biosynthesis; Purine metabolism; Pyrimidine metabolism; Alanine, aspartate and glutamate metabolism; Glycine, serine and threonine metabolism; Monobactam biosynthesis; Cysteine and methionine metabolism; Valine, leucine and isoleucine degradation; Valine, leucine and isoleucine biosynthesis; Lysine biosynthesis; Lysine degradation; Arginine and proline metabolism; Carbapenem biosynthesis; Histidine metabolism; Tyrosine metabolism; Phenylalanine metabolism; Chlorocyclohexane and chlorobenzene degradation; Benzoate degradation; Tryptophan metabolism; Phenylalanine, tyrosine and tryptophan biosynthesis; Novobiocin biosynthesis; beta-Alanine metabolism; Taurine and hypotaurine metabolism; Phosphonate and phosphinate metabolism; Selenocompound metabolism; Cyanoamino acid metabolism; D-Amino acid metabolism; Glutathione metabolism; Starch and sucrose metabolism; Amino sugar and nucleotide sugar metabolism; Streptomycin biosynthesis; Polyketide sugar unit biosynthesis; Lipopolysaccharide biosynthesis; O-Antigen nucleotide sugar biosynthesis; O-Antigen repeat unit biosynthesis; Exopolysaccharide biosynthesis; Peptidoglycan biosynthesis; Teichoic acid biosynthesis; Glycerolipid metabolism; Inositol phosphate metabolism; Glycerophospholipid metabolism; Pyruvate metabolism; Xylene degradation; Chloroalkane and chloroalkene degradation; Naphthalene degradation; Aminobenzoate degradation; Glyoxylate and dicarboxylate metabolism; Nitrotoluene degradation; Propanoate metabolism; Styrene degradation; Butanoate metabolism; C5-Branched dibasic acid metabolism; One carbon pool by folate; Methane metabolism; Carbon fixation by Calvin cycle; Other carbon fixation pathways; Thiamine metabolism; Riboflavin metabolism; Vitamin B6 metabolism; Nicotinate and nicotinamide metabolism; Pantothenate and CoA biosynthesis; Biotin metabolism; Lipoic acid metabolism; Folate biosynthesis; Porphyrin metabolism; Terpenoid backbone biosynthesis; Carotenoid biosynthesis; Pinene, camphor and geraniol degradation; Nitrogen metabolism; Sulfur metabolism; Caprolactam degradation; Biosynthesis of various plant secondary metabolites; Biosynthesis of unsaturated fatty acids; Biosynthesis of siderophore group nonribosomal peptides
